39486.0 (lanl/friendlyNets): Ubiquinone and other terpenoid-quinone biosynthesis
Organism: Dorea formicigenerans
11 reactions and 4 genes.
The model file names no subsystems; reactions are grouped by the subsystem or pathway that their identifiers have in BiGG, VMH, KEGG or MetaCyc, so a group may be only a fragment of its pathway.

1. L-Tyrosine:2-oxoglutarate aminotransferase (rxn00527_c0), EC 2.6.1.1, 2.6.1.5, 2.6.1.57
   2-Oxoglutarate + L-Tyrosine ⇌ L-Glutamate + p-hydroxyphenylpyruvate  (cytosol)
   Genes: hisC or NQ560_RS11190 or NQ560_RS11190 or pdxR or NQ560_RS11190 or NQ560_RS00600

2. chorismate pyruvate-lyase (4-hydroxybenzoate-forming) (rxn00966_c0), EC 4.1.3.40
   Chorismate → 4-Hydroxybenzoate + Pyruvate  (cytosol)

3. all-trans-octaprenyl-diphosphate:4-hydroxybenzoate 3-octaprenyltransferase (rxn03893_c0), EC 2.5.1.-, 2.5.1.39
   4-Hydroxybenzoate + Farnesylfarnesylgeraniol → 3-Octaprenyl-4-hydroxybenzoate + PPi + H+  (cytosol)

4. Chorismate hydroxymutase (rxn01258_c0), EC 5.4.4.2, 5.4.99.6
   Chorismate → Isochorismate  (cytosol)

5. 2-succinyl-5-enolpyruvyl-6-hydroxy-3-cyclohexene-1-carboxylate synthase (rxn11702_c0), EC 2.2.1.9
   Isochorismate + 2-Oxoglutarate + H+ → CO2 + 2-Succinyl-5-enolpyruvyl-6-hydroxy-3-cyclohexene-1-carboxylate  (cytosol)

6. 2-succinyl-6-hydroxy-2,4-cyclohexadiene-1-carboxylate synthase (rxn11703_c0), EC 4.2.99.20
   2-Succinyl-5-enolpyruvyl-6-hydroxy-3-cyclohexene-1-carboxylate → SHCHC + Pyruvate  (cytosol)

7. (1R,6R)-6-hydroxy-2-succinylcyclohexa-2,4-diene-1-carboxylate hydrolyase (2-succinylbenzoate-forming) (rxn02832_c0), EC 4.2.1.113
   SHCHC → H2O + Succinylbenzoate  (cytosol)

8. O-Succinylbenzoate:CoA ligase (AMP-forming) (rxn02831_c0), EC 6.2.1.26
   Succinylbenzoate + ATP + CoA → PPi + AMP + H+ + Succinylbenzoyl-CoA  (cytosol)

9. rxn03396 (rxn03396_c0), EC 1.14.13.-
   2-Octaprenyl-6-methoxyphenol + NADPH + O2 → H2O + NADP + H+ + 2-Octaprenyl-6-methoxy-1,4-benzoquinone  (cytosol)

10. rxn03397_c0, EC 2.1.1.201
   2-Octaprenyl-6-methoxy-1,4-benzoquinone + S-Adenosyl-L-methionine → 2-Octaprenyl-3-methyl-6-methoxy-1,4-benzoquinone + S-Adenosyl-homocysteine + H+  (cytosol)

11. 2-Octaprenyl-3-methyl-6-methoxy-1,4-benzoquinone ,NADPH2:oxygen oxidoreductase (rxn04139_c0), EC 1.14.13.-
   NADPH + O2 + H+ + 2-Octaprenyl-3-methyl-6-methoxy-1,4-benzoquinone → 2-Octaprenyl-3-methyl-5-hydroxy-6-methoxy-1,4-benzoquinone + H2O + NADP  (cytosol)

Genes: hisC, NQ560_RS11190, pdxR, NQ560_RS00600